histamine degradation in Brevundimonas naejangsanensis
Subsystem of Brevundimonas-naejangsanensis (paromita98/RECONSTRUCTION-OF-GENOME-SCALE-METABOLIC-MODEL), a genome-scale metabolic model of Brevundimonas naejangsanensis. It holds 23 reactions and 5 genes.

1. 2,5-dioxopentanoate:NADP+ 5-oxidoreductase (rxn00196_c0), EC 1.2.1.26
   H2O + NADP + 2,5-Dioxopentanoate <=> 2 H+ + NADPH + 2-Oxoglutarate  (cytosol)
   Genes: NZ_CP032707_1_1326563_1327969 or NZ_CP032707_1_1634255_1632834 or NZ_CP032707_1_2027115_2025856

2. Acetaldehyde:NAD+ oxidoreductase (rxn00506_c0), EC 1.2.1.5
   H2O + NAD + Acetaldehyde => 2 H+ + NADH + Acetate  (cytosol)
   Genes: NZ_CP032707_1_1326563_1327969 or NZ_CP032707_1_1634255_1632834 or NZ_CP032707_1_2027295_2025856

3. 3-aminopropanal:NAD+ oxidoreductase (rxn00653_c0), EC 1.2.1.5
   2 H+ + NADH + beta-Alanine <=> H2O + NAD + 3-Aminopropanal  (cytosol)
   Genes: NZ_CP032707_1_1326563_1327969 or NZ_CP032707_1_1634255_1632834 or NZ_CP032707_1_2027295_2025856

4. D-Glyceraldehyde:NAD+ oxidoreductase (rxn01286_c0), EC 1.2.1.3, 1.1.1.70
   H2O + NAD + D-Glyceraldehyde => 2 H+ + NADH + Glycerate  (cytosol)
   Genes: NZ_CP032707_1_1326563_1327969 or NZ_CP032707_1_1634255_1632834 or NZ_CP032707_1_2027295_2025856

5. 4-Aminobutyraldehyde:NAD+ oxidoreductase (rxn01459_c0), EC 1.2.1.3, 1.1.1.70
   H2O + NADP + 4-Aminobutanal => 2 H+ + NADPH + GABA  (cytosol)
   Genes: NZ_CP032707_1_1326563_1327969 or NZ_CP032707_1_1634255_1632834 or NZ_CP032707_1_2027295_2025856

6. 4-aminobutanal:NAD+ 1-oxidoreductase (rxn01851_c0), EC 1.2.1.3, 1.1.1.70
   H2O + NAD + 4-Aminobutanal => 2 H+ + NADH + GABA  (cytosol)
   Genes: NZ_CP032707_1_1326563_1327969 or NZ_CP032707_1_1634255_1632834 or NZ_CP032707_1_2027295_2025856

7. Indole-3-acetaldehyde:NAD+ oxidoreductase (rxn01937_c0), EC 1.2.1.3, 1.1.1.70
   H2O + NAD + Indoleacetaldehyde <=> 2 H+ + NADH + Indoleacetate  (cytosol)
   Genes: NZ_CP032707_1_1326563_1327969 or NZ_CP032707_1_1634255_1632834 or NZ_CP032707_1_2027295_2025856

8. 2-Propyn-1-al:NAD+ oxidoreductase (rxn02106_c0), EC 1.2.1.3, 1.1.1.70
   H2O + NAD + 2-Propyn-1-al <=> 2 H+ + NADH + Propynoate  (cytosol)
   Genes: NZ_CP032707_1_1326563_1327969 or NZ_CP032707_1_1634255_1632834 or NZ_CP032707_1_2027295_2025856

9. D-Glucuronolactone:NAD+ oxidoreductase (rxn02122_c0), EC 1.2.1.3, 1.1.1.70
   2 H2O + NAD + Glucurone => 3 H+ + NADH + D-Glucarate  (cytosol)
   Genes: NZ_CP032707_1_1326563_1327969 or NZ_CP032707_1_1634255_1632834 or NZ_CP032707_1_2027295_2025856

10. 4-Trimethylammoniobutanal:NAD+ 1-oxidoreductase (rxn02350_c0), EC 1.2.1.47
   H2O + NAD + 4-Trimethylammoniobutanal <=> 2 H+ + NADH + gamma-butyrobetaine  (cytosol)
   Genes: NZ_CP032707_1_1326563_1327969 or NZ_CP032707_1_1634273_1632831 or NZ_CP032707_1_2027115_2025856

11. 3,4-Dihydroxyphenylacetaldehyde:NAD+ oxidoreductase (rxn02364_c0), EC 1.2.1.29
   H2O + NAD + Protocatechuatealdehyde <=> 2 H+ + NADH + Homoprotocatechuate  (cytosol)
   Genes: NZ_CP032707_1_1326563_1327969 or NZ_CP032707_1_1634255_1632834 or NZ_CP032707_1_2027295_2025856

12. (S)-Methylmalonate semialdehyde:NAD+ oxidoreductase (rxn02729_c0), EC 1.2.1.3, 1.1.1.70
   H2O + NAD + 3-Oxo-2-methylpropanoate <=> 2 H+ + NADH + Methylmalonate  (cytosol)
   Genes: NZ_CP032707_1_1326563_1327969 or NZ_CP032707_1_1634255_1632834 or NZ_CP032707_1_2027295_2025856

13. Imidazole acetaldehyde:NAD+ oxidoreductase (rxn02853_c0), EC 1.2.1.3, 1.1.1.70
   H2O + NAD + Imidazole acetaldehyde <=> 2 H+ + NADH + 4-Imidazoleacetate  (cytosol)
   Genes: NZ_CP032707_1_1326563_1327969 or NZ_CP032707_1_1634255_1632834 or NZ_CP032707_1_2027295_2025856

14. 3alpha,7alpha-Dihydroxy-5beta-cholestan-26-al:NAD+ oxidoreductase (rxn03106_c0), EC 1.2.1.3, 1.1.1.70
   H2O + NAD + 3alpha,7alpha-Dihydroxy-5beta-cholestan-26-al <=> 2 H+ + NADH + 3alpha,7alpha-Dihydroxy-5beta-cholestanate  (cytosol)
   Genes: NZ_CP032707_1_1326563_1327969 or NZ_CP032707_1_1634255_1632834 or NZ_CP032707_1_2027295_2025856

15. 3,4-Dihydroxymandelaldehyde:NAD+ oxidoreductase (rxn03335_c0), EC 1.2.1.5
   H2O + NAD + 3,4-Dihydroxymandelaldehyde <=> 2 H+ + NADH + Dihydroxymandelic acid  (cytosol)
   Genes: NZ_CP032707_1_1326563_1327969 or NZ_CP032707_1_1634255_1632834 or NZ_CP032707_1_2027295_2025856

16. 3-Methoxy-4-hydroxyphenylglycolaldehyde:NAD+ oxidoreductase (rxn03343_c0), EC 1.2.1.5
   H2O + NAD + 3-Methoxy-4-hydroxyphenylglycolaldehyde <=> 2 H+ + NADH + Vanillylmandelic acid  (cytosol)
   Genes: NZ_CP032707_1_1326563_1327969 or NZ_CP032707_1_1634255_1632834 or NZ_CP032707_1_2027295_2025856

17. 5-Hydroxyindoleacetaldehyde:NAD+ oxidoreductase (rxn03354_c0), EC 1.2.1.3, 1.1.1.70
   H2O + NAD + 5-Hydroxyindoleacetaldehyde <=> 2 H+ + NADH + 5-Hydroxyindoleacetate  (cytosol)
   Genes: NZ_CP032707_1_1326563_1327969 or NZ_CP032707_1_1634255_1632834 or NZ_CP032707_1_2027295_2025856

18. N4-Acetylaminobutanal:NAD+ oxidoreductase (rxn03423_c0), EC 1.2.1.3, 1.1.1.70
   H2O + NAD + N4-Acetylaminobutanal <=> 2 H+ + NADH + 4-Acetamidobutanoate  (cytosol)
   Genes: NZ_CP032707_1_1326563_1327969 or NZ_CP032707_1_1634255_1632834 or NZ_CP032707_1_2027295_2025856

19. Chloroacetaldehyde:NAD+ oxidoreductase (rxn03598_c0), EC 1.2.1.3, 1.1.1.70
   H2O + NAD + 2-Chloroethanal <=> 2 H+ + NADH + Chloroacetic acid  (cytosol)
   Genes: NZ_CP032707_1_1326563_1327969 or NZ_CP032707_1_1634255_1632834 or NZ_CP032707_1_2027295_2025856

20. Aldehyde:NAD+ oxidoreductase (rxn04234_c0), EC 1.2.1.3, 1.1.1.70
   H2O + NAD + Perillaldehyde <=> 2 H+ + NADH + Perillic acid  (cytosol)
   Genes: NZ_CP032707_1_1326563_1327969 or NZ_CP032707_1_1634255_1632834 or NZ_CP032707_1_2027295_2025856

21. 1-octanal dehydrogenase (NAD+) (rxn09975_c0), EC 1.2.1.3, 1.1.1.70
   H2O + NAD + octanal <=> 2 H+ + NADH + octanoate  (cytosol)
   Genes: NZ_CP032707_1_1326563_1327969 or NZ_CP032707_1_1634255_1632834 or NZ_CP032707_1_2027295_2025856

22. fatty aldehyde dehydrogenase (rxn19124_c0), EC 1.2.1.3, 1.1.1.70
   H2O + NAD + 1-Octanal <=> 2 H+ + NADH + octanoate  (cytosol)
   Genes: NZ_CP032707_1_1326563_1327969 or NZ_CP032707_1_1634255_1632834 or NZ_CP032707_1_2027295_2025856

23. 3-Butyn-1-al:NAD+ oxidoreductase (rxn33160_c0), EC 1.2.1.3, 1.1.1.70
   H2O + NAD + 3-Butyn-1-al <=> 2 H+ + NADH + 3-Butynoate  (cytosol)
   Genes: NZ_CP032707_1_1326563_1327969 or NZ_CP032707_1_1634255_1632834 or NZ_CP032707_1_2027295_2025856